Cell Envelope Biosynthesis in Ruminococcus flavefaciens XPD3002
Subsystem of EMBL GEMs Ruminococcus flavefaciens XPD3002, a genome-scale metabolic model of Ruminococcus flavefaciens XPD3002. It holds 120 reactions and 39 genes.
The model file names no subsystems; reactions are grouped by the subsystem or pathway that their identifiers have in BiGG, VMH, KEGG or MetaCyc, so a group may be only a fragment of its pathway.

1. 3-oxoacyl-[acyl-carrier-protein] reductase (n-C4:0) (3OAR40), EC 1.1.1.100
   Acetoacetyl-ACP + H+ + NADPH ⇌ (3R)-3-Hydroxyacyl-[acyl-carrier protein] + NADP+  (cytosol)
   Genes: WP_075423501.1 or WP_075424789.1

2. 3-hydroxyacyl-[acyl-carrier-protein] dehydratase (n-C4:0) (3HAD40), EC 4.2.1.58
   (3R)-3-Hydroxyacyl-[acyl-carrier protein] → But-2-enoyl-[acyl-carrier protein] + H2O  (cytosol)
   Genes: WP_075423504.1

3. Enoyl-[acyl-carrier-protein] reductase (NADH) (n-C4:0) (EAR40x), EC 2.3.1.-
   But-2-enoyl-[acyl-carrier protein] + H+ + NADH → Butyryl-ACP (n-C4:0ACP) + NAD+  (cytosol)
   Genes: WP_075423499.1

4. 3-oxoacyl-[acyl-carrier-protein] synthase (n-C6:0) (3OAS60), EC 2.3.1.86
   Butyryl-ACP (n-C4:0ACP) + H+ + Malonyl-[acyl-carrier protein] → 3-Oxohexanoyl-[acyl-carrier protein] + Acyl carrier protein + CO2  (cytosol)
   Genes: WP_075423502.1 or WP_075425632.1

5. 3-oxoacyl-[acyl-carrier-protein] reductase (n-C6:0) (3OAR60), EC 2.3.1.86
   3-Oxohexanoyl-[acyl-carrier protein] + H+ + NADPH ⇌ (R)-3-Hydroxyhexanoyl-[acyl-carrier protein] + NADP+  (cytosol)
   Genes: WP_075423501.1 or WP_075424789.1

6. 3-hydroxyacyl-[acyl-carrier-protein] dehydratase (n-C6:0) (3HAD60), EC 4.2.1.59
   (R)-3-Hydroxyhexanoyl-[acyl-carrier protein] → H2O + Trans-Hex-2-enoyl-[acyl-carrier protein]  (cytosol)
   Genes: WP_075423504.1

7. Enoyl-[acyl-carrier-protein] reductase (NADH) (n-C6:0) (EAR60x), EC 2.3.1.-
   H+ + NADH + Trans-Hex-2-enoyl-[acyl-carrier protein] → Hexanoyl-ACP (n-C6:0ACP) + NAD+  (cytosol)
   Genes: WP_075423499.1

8. 3-oxoacyl-[acyl-carrier-protein] synthase (n-C8:0) (3OAS80), EC 2.3.1.86
   H+ + Hexanoyl-ACP (n-C6:0ACP) + Malonyl-[acyl-carrier protein] → 3-Oxooctanoyl-[acyl-carrier protein] + Acyl carrier protein + CO2  (cytosol)
   Genes: WP_075423502.1 or WP_075425632.1

9. 3-oxoacyl-[acyl-carrier-protein] reductase (n-C8:0) (3OAR80), EC 2.3.1.86
   3-Oxooctanoyl-[acyl-carrier protein] + H+ + NADPH ⇌ (R)-3-Hydroxyoctanoyl-[acyl-carrier protein] + NADP+  (cytosol)
   Genes: WP_075423501.1 or WP_075424789.1

10. 3-hydroxyacyl-[acyl-carrier-protein] dehydratase (n-C8:0) (3HAD80), EC 4.2.1.59
   (R)-3-Hydroxyoctanoyl-[acyl-carrier protein] → H2O + Trans-Oct-2-enoyl-[acyl-carrier protein]  (cytosol)
   Genes: WP_075423504.1

11. Enoyl-[acyl-carrier-protein] reductase (NADH) (n-C8:0) (EAR80x), EC 2.3.1.-
   H+ + NADH + Trans-Oct-2-enoyl-[acyl-carrier protein] → NAD+ + Octanoyl-ACP (n-C8:0ACP)  (cytosol)
   Genes: WP_075423499.1

12. 3-oxoacyl-[acyl-carrier-protein] synthase (n-C10:0) (3OAS100), EC 2.3.1.86
   H+ + Malonyl-[acyl-carrier protein] + Octanoyl-ACP (n-C8:0ACP) → 3-Oxodecanoyl-[acyl-carrier protein] + Acyl carrier protein + CO2  (cytosol)
   Genes: WP_075423502.1 or WP_075425632.1

13. 3-oxoacyl-[acyl-carrier-protein] reductase (n-C10:0) (3OAR100), EC 2.3.1.86
   3-Oxodecanoyl-[acyl-carrier protein] + H+ + NADPH ⇌ (R)-3-Hydroxydecanoyl-[acyl-carrier protein] + NADP+  (cytosol)
   Genes: WP_075423501.1 or WP_075424789.1

14. 3-hydroxyacyl-[acyl-carrier-protein] dehydratase (n-C10:0) (3HAD100), EC 4.2.1.59
   (R)-3-Hydroxydecanoyl-[acyl-carrier protein] → H2O + Trans-Dec-2-enoyl-[acyl-carrier protein]  (cytosol)
   Genes: WP_075423504.1

15. Enoyl-[acyl-carrier-protein] reductase (NADH) (n-C10:0) (EAR100x), EC 2.3.1.-
   H+ + NADH + Trans-Dec-2-enoyl-[acyl-carrier protein] → Decanoyl-ACP (n-C10:0ACP) + NAD+  (cytosol)
   Genes: WP_075423499.1

16. 3-oxoacyl-[acyl-carrier-protein] synthase (n-C12:0) (3OAS120), EC 2.3.1.86
   Decanoyl-ACP (n-C10:0ACP) + H+ + Malonyl-[acyl-carrier protein] → 3-Oxododecanoyl-[acyl-carrier protein] + Acyl carrier protein + CO2  (cytosol)
   Genes: WP_075423502.1 or WP_075425632.1

17. 3-oxoacyl-[acyl-carrier-protein] reductase (n-C12:0) (3OAR120), EC 2.3.1.86
   3-Oxododecanoyl-[acyl-carrier protein] + H+ + NADPH ⇌ (R)-3-Hydroxydodecanoyl-[acyl-carrier protein] + NADP+  (cytosol)
   Genes: WP_075423501.1 or WP_075424789.1

18. 3-hydroxyacyl-[acyl-carrier-protein] dehydratase (n-C12:0) (3HAD120), EC 4.2.1.59
   (R)-3-Hydroxydodecanoyl-[acyl-carrier protein] → H2O + Trans-Dodec-2-enoyl-[acyl-carrier protein]  (cytosol)
   Genes: WP_075423504.1

19. Enoyl-[acyl-carrier-protein] reductase (NADH) (n-C12:0) (EAR120x), EC 2.3.1.-
   H+ + NADH + Trans-Dodec-2-enoyl-[acyl-carrier protein] → Dodecanoyl-ACP (n-C12:0ACP) + NAD+  (cytosol)
   Genes: WP_075423499.1

20. 3-oxoacyl-[acyl-carrier-protein] synthase (n-C14:0) (3OAS140), EC 2.3.1.86
   Dodecanoyl-ACP (n-C12:0ACP) + H+ + Malonyl-[acyl-carrier protein] → 3-Oxotetradecanoyl-[acyl-carrier protein] + Acyl carrier protein + CO2  (cytosol)
   Genes: WP_075423502.1 or WP_075425632.1

21. 3-oxoacyl-[acyl-carrier-protein] reductase (n-C14:0) (3OAR140), EC 2.3.1.86
   3-Oxotetradecanoyl-[acyl-carrier protein] + H+ + NADPH ⇌ (R)-3-Hydroxytetradecanoyl-[acyl-carrier protein] + NADP+  (cytosol)
   Genes: WP_075423501.1 or WP_075424789.1

22. 3-hydroxyacyl-[acyl-carrier-protein] dehydratase (n-C14:0) (3HAD140), EC 4.2.1.59
   (R)-3-Hydroxytetradecanoyl-[acyl-carrier protein] → H2O + Trans-Tetradec-2-enoyl-[acyl-carrier protein]  (cytosol)
   Genes: WP_075423504.1

23. Enoyl-[acyl-carrier-protein] reductase (NADH) (n-C14:0) (EAR140x), EC 2.3.1.-
   H+ + NADH + Trans-Tetradec-2-enoyl-[acyl-carrier protein] → Myristoyl-ACP (n-C14:0ACP) + NAD+  (cytosol)
   Genes: WP_075423499.1

24. 3-oxoacyl-[acyl-carrier-protein] synthase (n-C16:0) (3OAS160), EC 2.3.1.86
   H+ + Malonyl-[acyl-carrier protein] + Myristoyl-ACP (n-C14:0ACP) → 3-Oxohexadecanoyl-[acyl-carrier protein] + Acyl carrier protein + CO2  (cytosol)
   Genes: WP_075423502.1 or WP_075425632.1

25. 3-oxoacyl-[acyl-carrier-protein] reductase (n-C16:0) (3OAR160), EC 2.3.1.86
   3-Oxohexadecanoyl-[acyl-carrier protein] + H+ + NADPH ⇌ R-3-hydroxypalmitoyl-[acyl-carrier protein] + NADP+  (cytosol)
   Genes: WP_075423501.1 or WP_075424789.1

26. 3-hydroxyacyl-[acyl-carrier-protein] dehydratase (n-C16:0) (3HAD160), EC 4.2.1.59
   R-3-hydroxypalmitoyl-[acyl-carrier protein] → H2O + Trans-Hexadec-2-enoyl-[acyl-carrier protein]  (cytosol)
   Genes: WP_075423504.1

27. Enoyl-[acyl-carrier-protein] reductase (NADH) (n-C16:0) (EAR160x), EC 1.3.1.9
   H+ + NADH + Trans-Hexadec-2-enoyl-[acyl-carrier protein] → NAD+ + Palmitoyl-ACP (n-C16:0ACP)  (cytosol)
   Genes: WP_075423499.1

28. 3-oxoacyl-[acyl-carrier-protein] synthase (n-C18:0) (3OAS180), EC 2.3.1.41
   H+ + Malonyl-[acyl-carrier protein] + Palmitoyl-ACP (n-C16:0ACP) → 3-Oxooctadecanoyl-[acyl-carrier protein] + Acyl carrier protein + CO2  (cytosol)
   Genes: WP_075423502.1 or WP_075425632.1

29. 3-oxoacyl-[acyl-carrier-protein] reductase (n-C18:0) (3OAR180), EC 1.1.1.100
   3-Oxooctadecanoyl-[acyl-carrier protein] + H+ + NADPH ⇌ (R)-3-Hydroxyoctadecanoyl-[acyl-carrier protein] + NADP+  (cytosol)
   Genes: WP_075423501.1 or WP_075424789.1

30. 3-hydroxyacyl-[acyl-carrier-protein] dehydratase (n-C18:0) (3HAD180), EC 4.2.1.61
   (R)-3-Hydroxyoctadecanoyl-[acyl-carrier protein] → H2O + Trans-octadec-2-enoyl-[acyl-carrier protein]  (cytosol)
   Genes: WP_075423504.1

31. Enoyl-[acyl-carrier-protein] reductase (NADH) (n-C18:0) (EAR180x), EC 1.3.1.9
   H+ + NADH + Trans-octadec-2-enoyl-[acyl-carrier protein] → NAD+ + Octadecanoyl-ACP (n-C18:0ACP)  (cytosol)
   Genes: WP_075423499.1

32. Acyl-[acyl-carrier-protein] synthetase (n-C14:0) (AACPS1), EC 6.2.1.20
   Acyl carrier protein + ATP + Tetradecanoate (n-C14:0) → AMP + Myristoyl-ACP (n-C14:0ACP) + Diphosphate  (cytosol)
   Genes: WP_075423786.1

33. Acyl-[acyl-carrier-protein] synthetase  (n-C14:1) (AACPS2), EC 6.2.1.20
   Acyl carrier protein + ATP + Tetradecenoate (n-C14:1) → AMP + Diphosphate + Cis-tetradec-7-enoyl-[acyl-carrier protein] (n-C14:1)  (cytosol)
   Genes: WP_075423786.1

34. 3-oxoacyl-[acyl-carrier-protein] synthase (n-C16:1) (3OAS161), EC 2.3.1.41
   H+ + Malonyl-[acyl-carrier protein] + Cis-tetradec-7-enoyl-[acyl-carrier protein] (n-C14:1) → 3-oxo-cis-palm-9-eoyl-[acyl-carrier protein] + Acyl carrier protein + CO2  (cytosol)
   Genes: WP_075423502.1

35. 3-oxoacyl-[acyl-carrier-protein] reductase (n-C16:1) (3OAR161), EC 1.1.1.100
   3-oxo-cis-palm-9-eoyl-[acyl-carrier protein] + H+ + NADPH → (R)-3-hydroxy-cis-palm-9-eoyl-[acyl-carrier protein] + NADP+  (cytosol)
   Genes: WP_075423501.1 or WP_075424789.1

36. 3-hydroxyacyl-[acyl-carrier-protein] dehydratase (n-C16:1) (3HAD161), EC 4.2.1.61
   (R)-3-hydroxy-cis-palm-9-eoyl-[acyl-carrier protein] → H2O + Trans-3-cis-9-palmitoleoyl-[acyl-carrier protein]  (cytosol)
   Genes: WP_075423504.1

37. Enoyl-[acyl-carrier-protein] reductase (NADH) (n-C16:1) (EAR161x), EC 1.3.1.9
   H+ + NADH + Trans-3-cis-9-palmitoleoyl-[acyl-carrier protein] → Cis-hexadec-9-enoyl-[acyl-carrier protein] (n-C16:1) + NAD+  (cytosol)
   Genes: WP_075423499.1

38. 3-oxoacyl-[acyl-carrier-protein] synthase (n-C18:1) (3OAS181), EC 2.3.1.179
   H+ + Cis-hexadec-9-enoyl-[acyl-carrier protein] (n-C16:1) + Malonyl-[acyl-carrier protein] → 3-oxo-cis-vacc-11-enoyl-[acyl-carrier protein] + Acyl carrier protein + CO2  (cytosol)
   Genes: WP_075423502.1 or WP_075425632.1

39. 3-oxoacyl-[acyl-carrier-protein] reductase (n-C18:1) (3OAR181), EC 1.1.1.100
   3-oxo-cis-vacc-11-enoyl-[acyl-carrier protein] + H+ + NADPH → (R)-3-hydroxy-cis-vacc-11-enoyl-[acyl-carrier protein] + NADP+  (cytosol)
   Genes: WP_075423501.1 or WP_075424789.1

40. 3-hydroxyacyl-[acyl-carrier-protein] dehydratase (n-C18:1) (3HAD181), EC 4.2.1.61
   (R)-3-hydroxy-cis-vacc-11-enoyl-[acyl-carrier protein] → H2O + Trans-3-cis-11-vacceoyl-[acyl-carrier protein]  (cytosol)
   Genes: WP_075423504.1

41. Enoyl-[acyl-carrier-protein] reductase (NADH) (n-C18:1) (EAR181x), EC 1.3.1.9
   H+ + NADH + Trans-3-cis-11-vacceoyl-[acyl-carrier protein] → NAD+ + Cis-octadec-11-enoyl-[acyl-carrier protein] (n-C18:1)  (cytosol)
   Genes: WP_075423499.1

42. Acyl-[acyl-carrier-protein] synthetase  (n-C16:0) (AACPS3), EC 6.2.1.20
   Acyl carrier protein + ATP + Hexadecanoate (n-C16:0) → AMP + Palmitoyl-ACP (n-C16:0ACP) + Diphosphate  (cytosol)
   Genes: WP_075423786.1

43. Acyl-[acyl-carrier-protein] synthetase  (n-C16:1) (AACPS4)
   Acyl carrier protein + ATP + Hexadecenoate (n-C16:1) → AMP + Cis-hexadec-9-enoyl-[acyl-carrier protein] (n-C16:1) + Diphosphate  (cytosol)
   Genes: WP_075423786.1

44. Acyl-[acyl-carrier-protein] synthetase  (n-C18:1) (AACPS5)
   Acyl carrier protein + ATP + Octadecenoate (n-C18:1) → AMP + Cis-octadec-11-enoyl-[acyl-carrier protein] (n-C18:1) + Diphosphate  (cytosol)
   Genes: WP_075423786.1

45. Acyl-[acyl-carrier-protein] synthetase  (n-C18:0) (AACPS6), EC 6.2.1.20
   Acyl carrier protein + ATP + Octadecanoate (n-C18:0) → AMP + Octadecanoyl-ACP (n-C18:0ACP) + Diphosphate  (cytosol)
   Genes: WP_075423786.1

46. Acyl-[acyl-carrier-protein] synthetase  (n-C12:0) (AACPS7), EC 6.2.1.
   Acyl carrier protein + ATP + Dodecanoate (n-C12:0) → AMP + Dodecanoyl-ACP (n-C12:0ACP) + Diphosphate  (cytosol)
   Genes: WP_075423786.1

47. Acyl-[acyl-carrier-protein] synthetase  (n-C10:0) (AACPS8), EC 6.2.1.20
   Acyl carrier protein + ATP + Decanoate (n-C10:0) → AMP + Decanoyl-ACP (n-C10:0ACP) + Diphosphate  (cytosol)
   Genes: WP_075423786.1

48. Acyl-[acyl-carrier-protein] synthetase  (n-C8:0) (AACPS9), EC 6.2.1.
   Acyl carrier protein + ATP + Octanoate (n-C8:0) → AMP + Octanoyl-ACP (n-C8:0ACP) + Diphosphate  (cytosol)
   Genes: WP_075423786.1

49. Trans-2-decenoyl-ACP isomerase (T2DECAI)
   Trans-Dec-2-enoyl-[acyl-carrier protein] ⇌ Cis-dec-3-enoyl-[acyl-carrier protein] (n-C10:1)  (cytosol)

50. 3-oxoacyl-[acyl-carrier-protein] synthase (n-C12:1) (3OAS121), EC 2.3.1.41
   Cis-dec-3-enoyl-[acyl-carrier protein] (n-C10:1) + H+ + Malonyl-[acyl-carrier protein] → 3-oxo-cis-dodec-5-enoyl-[acyl-carrier protein] + Acyl carrier protein + CO2  (cytosol)
   Genes: WP_075423502.1

51. 3-oxoacyl-[acyl-carrier-protein] reductase (n-C12:1) (3OAR121), EC 1.1.1.100
   3-oxo-cis-dodec-5-enoyl-[acyl-carrier protein] + H+ + NADPH → (R)-3-hydroxy-cis-dodec-5-enoyl-[acyl-carrier protein] + NADP+  (cytosol)
   Genes: WP_075423501.1 or WP_075424789.1

52. 3-hydroxyacyl-[acyl-carrier-protein] dehydratase (n-C12:1) (3HAD121), EC 4.2.1.61
   (R)-3-hydroxy-cis-dodec-5-enoyl-[acyl-carrier protein] → H2O + Trans-3-cis-5-dodecenoyl-[acyl-carrier protein]  (cytosol)
   Genes: WP_075423504.1

53. Enoyl-[acyl-carrier-protein] reductase (NADH) (n-C12:1) (EAR121x), EC 1.3.1.9
   H+ + NADH + Trans-3-cis-5-dodecenoyl-[acyl-carrier protein] → Cis-dodec-5-enoyl-[acyl-carrier protein] (n-C12:1) + NAD+  (cytosol)
   Genes: WP_075423499.1

54. 3-oxoacyl-[acyl-carrier-protein] synthase (n-C14:1) (3OAS141), EC 2.3.1.41
   Cis-dodec-5-enoyl-[acyl-carrier protein] (n-C12:1) + H+ + Malonyl-[acyl-carrier protein] → 3-oxo-cis-myristol-7-eoyl-[acyl-carrier protein] + Acyl carrier protein + CO2  (cytosol)
   Genes: WP_075423502.1

55. 3-oxoacyl-[acyl-carrier-protein] reductase (n-C14:1) (3OAR141), EC 1.1.1.100
   3-oxo-cis-myristol-7-eoyl-[acyl-carrier protein] + H+ + NADPH → (R)-3-hydroxy-cis-myristol-7-eoyl-[acyl-carrier protein] + NADP+  (cytosol)
   Genes: WP_075423501.1 or WP_075424789.1

56. 3-hydroxyacyl-[acyl-carrier-protein] dehydratase (n-C14:1) (3HAD141), EC 4.2.1.61
   (R)-3-hydroxy-cis-myristol-7-eoyl-[acyl-carrier protein] → H2O + Trans-3-cis-7-myristoleoyl-[acyl-carrier protein]  (cytosol)
   Genes: WP_075423504.1

57. Enoyl-[acyl-carrier-protein] reductase (NADH) (n-C14:1) (EAR141x), EC 1.3.1.9
   H+ + NADH + Trans-3-cis-7-myristoleoyl-[acyl-carrier protein] → NAD+ + Cis-tetradec-7-enoyl-[acyl-carrier protein] (n-C14:1)  (cytosol)
   Genes: WP_075423499.1

58. D-alanine-D-alanine ligase (reversible) (ALAALAr), EC 6.3.2.4
   2 D-Alanine + ATP ⇌ ADP + D-Alanyl-D-alanine + H+ + Phosphate  (cytosol)
   Genes: WP_075423324.1 or WP_075423961.1

59. UDP-N-acetylmuramoyl-L-alanyl-D-glutamyl-meso-2,6-diaminopimeloyl-D-alanyl-D-alanine synthetase (UGMDDS), EC 6.3.2.10
   D-Alanyl-D-alanine + ATP + UDP-N-acetylmuramoyl-L-alanyl-D-gamma-glutamyl-meso-2,6-diaminopimelate → ADP + H+ + Phosphate + UDP-N-acetylmuramoyl-L-alanyl-D-glutamyl-meso-2,6-diaminopimeloyl-D-alanyl-D-alanine  (cytosol)
   Genes: WP_075423323.1

60. Phospho-N-acetylmuramoyl-pentapeptide-transferase (meso-2,6-diaminopimelate) (PAPPT3), EC 2.7.8.13
   Undecaprenyl phosphate + UDP-N-acetylmuramoyl-L-alanyl-D-glutamyl-meso-2,6-diaminopimeloyl-D-alanyl-D-alanine → Undecaprenyl-diphospho-N-acetylmuramoyl-L-alanyl-D-glutamyl-meso-2,6-diaminopimeloyl-D-alanyl-D-alanine + UMP  (cytosol)
   Genes: WP_082334853.1

61. UDP-N-acetylglucosamine-N-acetylmuramyl-(pentapeptide)pyrophosphoryl-undecaprenol N-acetylglucosamine transferase (UAGPT3), EC 2.4.1.227
   UDP-N-acetyl-D-glucosamine + Undecaprenyl-diphospho-N-acetylmuramoyl-L-alanyl-D-glutamyl-meso-2,6-diaminopimeloyl-D-alanyl-D-alanine → H+ + Undecaprenyl-diphospho-N-acetylmuramoyl-(N-acetylglucosamine)-L-ala-D-glu-meso-2,6-diaminopimeloyl-D-ala-D-ala + UDP  (cytosol)
   Genes: WP_075423111.1

62. Ethanolamine ammonia-lyase (ETHAAL), EC 4.3.1.7
   Ethanolamine → Acetaldehyde + Ammonium  (cytosol)

63. Fatty-acid-CoA ligase (decanoate transport via vectoral Co-A coupling) (FACOAL100t2pp)
   ATP [cytosol] + CoA [cytosol] + Decanoate (n-C10:0) [periplasm] + H+ [periplasm] → AMP [cytosol] + Decanoyl-CoA (n-C10:0CoA) [cytosol] + H+ [cytosol] + Diphosphate [cytosol]
   Genes: WP_075423149.1 or WP_075423648.1

64. Fatty-acid-CoA thioesterase (decanoate) (FACOAE100), EC 3.1.2.2
   Decanoyl-CoA (n-C10:0CoA) + H2O → CoA + Decanoate (n-C10:0) + H+  (cytosol)

65. Fatty-acid-CoA ligase (dodecanoate transport via vectoral Co-A coupling) (FACOAL120t2pp)
   ATP [cytosol] + CoA [cytosol] + Dodecanoate (n-C12:0) [periplasm] + H+ [periplasm] → AMP [cytosol] + Dodecanoyl-CoA (n-C12:0CoA) [cytosol] + H+ [cytosol] + Diphosphate [cytosol]
   Genes: WP_075423149.1 or WP_075423648.1

66. Fatty-acid-CoA thioesterase (dodecanoate) (FACOAE120), EC 3.1.2.2
   Dodecanoyl-CoA (n-C12:0CoA) + H2O → CoA + Dodecanoate (n-C12:0) + H+  (cytosol)

67. Fatty-acid-CoA ligase (tetradecanoate transport via vectoral Co-A coupling) (FACOAL140t2pp)
   ATP [cytosol] + CoA [cytosol] + H+ [periplasm] + Tetradecanoate (n-C14:0) [periplasm] → AMP [cytosol] + H+ [cytosol] + Diphosphate [cytosol] + Tetradecanoyl-CoA (n-C14:0CoA) [cytosol]
   Genes: WP_075423149.1 or WP_075423648.1

68. Fatty-acid-CoA thioesterase (tetradecanoate) (FACOAE140), EC 3.1.2.2
   H2O + Tetradecanoyl-CoA (n-C14:0CoA) → CoA + H+ + Tetradecanoate (n-C14:0)  (cytosol)

69. Fatty-acid-CoA ligase (tetradecenoate transport via vectoral Co-A coupling) (FACOAL141t2pp)
   ATP [cytosol] + CoA [cytosol] + H+ [periplasm] + Tetradecenoate (n-C14:1) [periplasm] → AMP [cytosol] + H+ [cytosol] + Diphosphate [cytosol] + Tetradecenoyl-CoA (n-C14:1CoA) [cytosol]
   Genes: WP_075423149.1 or WP_075423648.1

70. Fatty-acid-CoA thioesterase (tetradecenoate) (FACOAE141)
   H2O + Tetradecenoyl-CoA (n-C14:1CoA) → CoA + H+ + Tetradecenoate (n-C14:1)  (cytosol)

71. Fatty-acid-CoA ligase (hexadecanoate transport via vectoral Co-A coupling) (FACOAL160t2pp)
   ATP [cytosol] + CoA [cytosol] + H+ [periplasm] + Hexadecanoate (n-C16:0) [periplasm] → AMP [cytosol] + H+ [cytosol] + Palmitoyl-CoA (n-C16:0CoA) [cytosol] + Diphosphate [cytosol]
   Genes: WP_075423149.1 or WP_075423648.1

72. Fatty-acid-CoA thioesterase (hexadecanoate) (FACOAE160), EC 3.1.2.22
   H2O + Palmitoyl-CoA (n-C16:0CoA) → CoA + H+ + Hexadecanoate (n-C16:0)  (cytosol)

73. Fatty-acid-CoA ligase (hexadecenoate transport via vectoral Co-A coupling) (FACOAL161t2pp)
   ATP [cytosol] + CoA [cytosol] + H+ [periplasm] + Hexadecenoate (n-C16:1) [periplasm] → AMP [cytosol] + H+ [cytosol] + Hexadecenoyl-CoA (n-C16:1CoA) [cytosol] + Diphosphate [cytosol]
   Genes: WP_075423149.1 or WP_075423648.1

74. Fatty-acid-CoA thioesterase (hexadecenoate) (FACOAE161)
   H2O + Hexadecenoyl-CoA (n-C16:1CoA) → CoA + H+ + Hexadecenoate (n-C16:1)  (cytosol)

75. Fatty-acid-CoA ligase (octadecanoate transport via vectoral Co-A coupling) (FACOAL180t2pp)
   ATP [cytosol] + CoA [cytosol] + H+ [periplasm] + Octadecanoate (n-C18:0) [periplasm] → AMP [cytosol] + H+ [cytosol] + Diphosphate [cytosol] + Stearoyl-CoA (n-C18:0CoA) [cytosol]
   Genes: WP_075423149.1 or WP_075423648.1

76. Fatty-acid-CoA thioesterase (octadecanoate) (FACOAE180), EC 3.1.2.2
   H2O + Stearoyl-CoA (n-C18:0CoA) → CoA + H+ + Octadecanoate (n-C18:0)  (cytosol)

77. Fatty-acid-CoA ligase (octadecenoate transport via vectoral Co-A coupling) (FACOAL181t2pp)
   ATP [cytosol] + CoA [cytosol] + H+ [periplasm] + Octadecenoate (n-C18:1) [periplasm] → AMP [cytosol] + H+ [cytosol] + Octadecenoyl-CoA (n-C18:1CoA) [cytosol] + Diphosphate [cytosol]
   Genes: WP_075423149.1 or WP_075423648.1

78. Fatty-acid-CoA thioesterase (octadecenoate) (FACOAE181)
   H2O + Octadecenoyl-CoA (n-C18:1CoA) → CoA + H+ + Octadecenoate (n-C18:1)  (cytosol)

79. Fatty-acid-CoA ligase (hexanoate transport via vectoral Co-A coupling) (FACOAL60t2pp)
   ATP [cytosol] + CoA [cytosol] + H+ [periplasm] + Hexanoate (n-C6:0) [periplasm] → AMP [cytosol] + H+ [cytosol] + Hexanoyl-CoA (n-C6:0CoA) [cytosol] + Diphosphate [cytosol]
   Genes: WP_075423149.1 or WP_075423648.1

80. Fatty-acid-CoA thioesterase (hexanoate) (FACOAE60)
   H2O + Hexanoyl-CoA (n-C6:0CoA) → CoA + H+ + Hexanoate (n-C6:0)  (cytosol)

81. Fatty-acid-CoA ligase (octanoate transport via vectoral Co-A coupling) (FACOAL80t2pp)
   ATP [cytosol] + CoA [cytosol] + H+ [periplasm] + Octanoate (n-C8:0) [periplasm] → AMP [cytosol] + H+ [cytosol] + Octanoyl-CoA (n-C8:0CoA) [cytosol] + Diphosphate [cytosol]
   Genes: WP_075423149.1 or WP_075423648.1

82. Fatty-acid-CoA thioesterase (octanoate) (FACOAE80)
   H2O + Octanoyl-CoA (n-C8:0CoA) → CoA + H+ + Octanoate (n-C8:0)  (cytosol)

83. Glucosamine-1-phosphate N-acetyltransferase (G1PACT), EC 2.3.1.157
   Acetyl-CoA + D-Glucosamine 1-phosphate → N-Acetyl-D-glucosamine 1-phosphate + CoA + H+  (cytosol)
   Genes: WP_075424006.1 or WP_075425304.1

84. UDP-N-acetylglucosamine diphosphorylase (UAGDP), EC 2.7.7.23
   N-Acetyl-D-glucosamine 1-phosphate + H+ + UTP → Diphosphate + UDP-N-acetyl-D-glucosamine  (cytosol)
   Genes: WP_075423614.1 or WP_075424006.1 or WP_075425304.1

85. UDP-N-acetylglucosamine 1-carboxyvinyltransferase (UAGCVT), EC 2.5.1.7
   Phosphoenolpyruvate + UDP-N-acetyl-D-glucosamine → Phosphate + UDP-N-acetyl-3-O-(1-carboxyvinyl)-D-glucosamine  (cytosol)
   Genes: WP_075423113.1 or WP_075425036.1

86. UDP-N-acetylenolpyruvoylglucosamine reductase (UAPGR), EC 1.3.1.98
   H+ + NADPH + UDP-N-acetyl-3-O-(1-carboxyvinyl)-D-glucosamine → NADP+ + UDP-N-acetylmuramate  (cytosol)
   Genes: WP_082335069.1

87. UDP-N-acetylmuramoyl-L-alanine synthetase (UAMAS), EC 6.3.2.8
   L-Alanine + ATP + UDP-N-acetylmuramate → ADP + H+ + Phosphate + UDP-N-acetylmuramoyl-L-alanine  (cytosol)
   Genes: WP_075425569.1

88. UDP-N-acetylmuramoyl-L-alanyl-D-glutamate synthetase (UAMAGS), EC 6.3.2.9
   ATP + D-Glutamate + UDP-N-acetylmuramoyl-L-alanine → ADP + H+ + Phosphate + UDP-N-acetylmuramoyl-L-alanyl-D-glutamate  (cytosol)
   Genes: WP_082335023.1

89. UDP-N-acetylmuramoyl-L-alanyl-D-glutamyl-meso-2,6-diaminopimelate synthetase (UAAGDS), EC 6.3.2.13
   Meso-2,6-Diaminoheptanedioate + ATP + UDP-N-acetylmuramoyl-L-alanyl-D-glutamate → ADP + H+ + Phosphate + UDP-N-acetylmuramoyl-L-alanyl-D-gamma-glutamyl-meso-2,6-diaminopimelate  (cytosol)
   Genes: WP_075423109.1 or WP_075425373.1

90. Alpha-D-glucose cytidylyltransferase (G1PCTYT), EC 2.7.7.33
   CTP + D-Glucose 1-phosphate + H+ ⇌ Diphosphate + CDP-glucose  (cytosol)

91. CDP glucose 4 6 dehydratase (CDPGLC46DH), EC 4.2.1.45
   CDP-glucose → H2O + CDP-4-dehydro-6-deoxy-D-glucose  (cytosol)

92. CDP 4 dehydro 6 deoxyglucose reductase (CDP4D6DGLCRx)
   H+ + NADH + CDP-4-dehydro-6-deoxy-D-glucose → H2O + NAD+ + CDP-4-dehydro-3-6-dideoxy-D-glucose  (cytosol)

93. CDP abequose synthase (CDPABEQS)
   H+ + NADH + CDP-4-dehydro-3-6-dideoxy-D-glucose → NAD+ + CDP-abequose  (cytosol)

94. Abequosyl transferase (UDCPAT)
   CDP-abequose + Undecaprenyl diphosphate galactose-rhamnose-mannose → CDP + H+ + Undecaprenyl diphosphate galactose-rhamnose-mannose-abequose  (cytosol)

95. O-antigen Acetyl-Transferase (OACT)
   Acetyl-CoA + Undecaprenyl diphosphate galactose-rhamnose-mannose-abequose → CoA + Undecaprenyl diphosphate galactose-rhamnose-mannose-abequose-acetyl  (cytosol)

96. Glucose-1-phosphate thymidylyltransferase (G1PTT), EC 2.7.7.24
   DTTP + D-Glucose 1-phosphate + H+ → DTDPglucose + Diphosphate  (cytosol)
   Genes: WP_075423188.1 or WP_075424873.1

97. DTDPglucose 4,6-dehydratase (TDPGDH), EC 4.2.1.46
   DTDPglucose → DTDP-4-dehydro-6-deoxy-D-glucose + H2O  (cytosol)
   Genes: WP_075423189.1 or WP_075423192.1 or WP_075424872.1

98. DTDP-4-dehydrorhamnose 3,5-epimerase (TDPDRE), EC 5.1.3.13
   DTDP-4-dehydro-6-deoxy-D-glucose → DTDP-4-dehydro-6-deoxy-L-mannose  (cytosol)

99. DTDP-4-dehydrorhamnose reductase (TDPDRR), EC 1.1.1.133
   DTDP-4-dehydro-6-deoxy-L-mannose + H+ + NADPH → DTDP-L-rhamnose + NADP+  (cytosol)

100. Rhamnosyl transferase (UDCPRT)
   DTDP-L-rhamnose + Undecaprenyl diphosphate galactose → DTDP + H+ + Undecaprenyl diphosphate galactose-rhamnose  (cytosol)

101. Mannosyl transferase (UDCPMT)
   GDP-D-mannose + Undecaprenyl diphosphate galactose-rhamnose → GDP + H+ + Undecaprenyl diphosphate galactose-rhamnose-mannose  (cytosol)

102. UTP-glucose-1-phosphate uridylyltransferase (irreversible) (GALUi), EC 2.7.7.9
   D-Glucose 1-phosphate + H+ + UTP → Diphosphate + UDPglucose  (cytosol)
   Genes: WP_075425137.1

103. UDPglucose 6-dehydrogenase (UDPGD), EC 1.1.1.22
   H2O + 2 NAD+ + UDPglucose → 3 H+ + 2 NADH + UDP-D-glucuronate  (cytosol)
   Genes: WP_075424158.1

104. Glutamine-fructose-6-phosphate transaminase (GF6PTA), EC 2.6.1.16
   D-Fructose 6-phosphate + L-Glutamine → D-Glucosamine 6-phosphate + L-Glutamate  (cytosol)
   Genes: WP_075424265.1

105. Phosphoglucosamine mutase (PGAMT), EC 5.4.2.10
   D-Glucosamine 1-phosphate ⇌ D-Glucosamine 6-phosphate  (cytosol)
   Genes: WP_075425009.1 or WP_082334877.1

106. Mannose-1-phosphate guanylyltransferase (GDP) (MAN1PT2), EC 2.7.7.22
   GDP + H+ + D-Mannose 1-phosphate → GDP-D-mannose + Phosphate  (cytosol)
   Genes: WP_075423306.1

107. GDP-mannose mannosyl hydrolase (GDPMNH)
   GDP-D-mannose + H2O → GDP + H+ + D-Mannose  (cytosol)

108. Murein D,D-carboxypeptidase (murein5p3p) (periplasm) (MDDCP5ex), EC 3.4.16.4
   H2O + Two linked disacharide pentapeptide and tripeptide murein units (uncrosslinked, middle of chain) → D-Alanine + Two linked disacharide tetrapeptide and tripeptide murein units (uncrosslinked, middle of chain)  (extracellular space)
   Genes: WP_075425537.1 or WP_082334953.1

109. Murein polymerizing transglycosylase (MPTGex)
   2 Undecaprenyl-diphospho-N-acetylmuramoyl-(N-acetylglucosamine)-L-ala-D-glu-meso-2,6-diaminopimeloyl-D-ala-D-ala → 2 H+ + Two linked disacharide pentapeptide murein units (uncrosslinked, middle of chain) + 2 Undecaprenyl diphosphate  (extracellular space)
   Genes: WP_075423863.1

110. Murein crosslinking transpeptidase 1A:(A2pm->D-ala) (periplasm) (MCTP1Aex)
   Two linked disacharide pentapeptide murein units (uncrosslinked, middle of chain) → D-Alanine + Two disacharide linked murein units, pentapeptide crosslinked tetrapeptide (A2pm->D-ala) (middle of chain)  (extracellular space)
   Genes: WP_075423863.1

111. Murein D,D-carboxypeptidase (murein5px4p) (periplasm) (MDDCP1ex), EC 3.4.16.4
   H2O + Two disacharide linked murein units, pentapeptide crosslinked tetrapeptide (A2pm->D-ala) (middle of chain) → D-Alanine + Two disacharide linked murein units, tetrapeptide corsslinked tetrapeptide (A2pm->D-ala) (middle of chain)  (extracellular space)
   Genes: WP_075425537.1 or WP_082334953.1

112. Murein crosslinking transpeptidase 1B:(A2pm->A2pm) (periplasm) (MCTP1Bex)
   Two linked disacharide pentapeptide murein units (uncrosslinked, middle of chain) → D-Alanyl-D-alanine + Two disacharide linked murein units, pentapeptide corsslinked tripeptide (A2pm->A2pm) (middle of chain)  (extracellular space)
   Genes: WP_075423863.1

113. Murein D,D-carboxypeptidase (murein5p5p) (periplasm) (MDDCP3ex), EC 3.4.16.4
   H2O + Two linked disacharide pentapeptide murein units (uncrosslinked, middle of chain) → D-Alanine + Two linked disacharide pentapeptide and tetrapeptide murein units (uncrosslinked, middle of chain)  (extracellular space)
   Genes: WP_075425537.1 or WP_082334953.1

114. Murein D,D-carboxypeptidase (murein5p4p) (periplasm) (MDDCP4ex), EC 3.4.16.4
   H2O + Two linked disacharide pentapeptide and tetrapeptide murein units (uncrosslinked, middle of chain) → D-Alanine + Two linked disacharide tetrapeptide murein units (uncrosslinked, middle of chain)  (extracellular space)
   Genes: WP_075425537.1 or WP_082334953.1

115. Murein polymerizing transglycosylase 2 (three linked units) (MPTG2ex)
   Two linked disacharide pentapeptide murein units (uncrosslinked, middle of chain) + Undecaprenyl-diphospho-N-acetylmuramoyl-(N-acetylglucosamine)-L-ala-D-glu-meso-2,6-diaminopimeloyl-D-ala-D-ala → H+ + Three linked disacharide pentapeptide murein units (uncrosslinked, middle of chain) + Undecaprenyl diphosphate  (extracellular space)
   Genes: WP_075423863.1

116. Murein crosslinking transpeptidase 1A:(A2pm->D-ala) (periplasm) (MCTP2Aex)
   Three linked disacharide pentapeptide murein units (uncrosslinked, middle of chain) → 2 D-Alanine + Three disacharide linked murein units (pentapeptide crosslinked tetrapeptide (A2pm->D-ala) tetrapeptide corsslinked tetrapeptide (A2pm->D-ala)) (middle of chain)  (extracellular space)
   Genes: WP_075423863.1

117. Murein D,D-carboxypeptidase (murein5px4px4p) (periplasm) (MDDCP2ex), EC 3.4.16.4
   H2O + Three disacharide linked murein units (pentapeptide crosslinked tetrapeptide (A2pm->D-ala) tetrapeptide corsslinked tetrapeptide (A2pm->D-ala)) (middle of chain) → D-Alanine + Three disacharide linked murein units (tetrapeptide crosslinked tetrapeptide (A2pm->D-ala) & tetrapeptide corsslinked tetrapeptide (A2pm->D-ala)) (middle of chain)  (extracellular space)
   Genes: WP_075425537.1 or WP_082334953.1

118. Undecaprenyl-diphosphatase (periplasm) (UDCPDPex)
   H2O + Undecaprenyl diphosphate → H+ + Phosphate + Undecaprenyl phosphate  (extracellular space)
   Genes: WP_075424282.1

119. Undecaprenyl-diphosphatase (UDCPDP)
   H2O + Undecaprenyl diphosphate → H+ + Phosphate + Undecaprenyl phosphate  (cytosol)
   Genes: WP_075424282.1

120. Undecaprenol-phosphate galactosephosphotransferase (UDCPGT)
   2 H+ + Undecaprenyl phosphate + UDPgalactose → UMP + Undecaprenyl diphosphate galactose  (cytosol)